Pyruvate metabolism in Paraprevotella xylaniphila (metagenomic species pangenome msp_0097)
Subsystem of Gut microbiome atlas model msp_0097, a genome-scale metabolic model of Paraprevotella xylaniphila (metagenomic species pangenome msp_0097). It holds 12 reactions.
The model file names no subsystems; reactions are grouped by the subsystem or pathway that their identifiers have in BiGG, VMH, KEGG or MetaCyc, so a group may be only a fragment of its pathway.

reaction | equation | compartment | EC | gene rule | PMID
ATP:pyruvate,orthophosphate phosphotransferase | PPi + AMP + Phosphoenolpyruvate → ATP + Phosphate + Pyruvate + H+ | cytosol | 2.7.9.1 | - | -
Acetyl-CoA:formate C-acetyltransferase | CoA + Pyruvate → Acetyl-CoA + Formate | cytosol | 2.3.1.54 | - | -
Acetyl-CoA hydrolase | H2O + Acetyl-CoA → CoA + Acetate + H+ | cytosol | 3.1.2.1 | - | -
(S)-Malate:NADP+ oxidoreductase(oxaloacetate-decarboxylating) | NAD + L-Malate ⇌ NADH + CO2 + Pyruvate | cytosol | 1.1.1.38, 1.1.1.39, 1.1.1.40, 4.1.1.3 | - | -
(S)-Malate:NADP+ oxidoreductase(oxaloacetate-decarboxylating) | NADP + L-Malate ⇌ NADPH + CO2 + Pyruvate | cytosol | 1.1.1.38, 1.1.1.39, 1.1.1.40, 4.1.1.3 | - | -
(R)-Lactate:NAD+ oxidoreductase | NADH + Pyruvate + H+ → NAD + D-Lactate | cytosol | 1.1.1.28 | - | -
Oxaloacetate carboxy-lyase | Oxaloacetate + H+ → CO2 + Pyruvate | cytosol | 4.1.1.3 | - | -
Acetyl adenylate:CoA ligase (AMP-forming) | CoA + Acetyl adenylate → AMP + Acetyl-CoA | cytosol | 6.2.1.1 | - | -
Acetate:CoA ligase (AMP-forming) | PPi + Acetyl adenylate → ATP + Acetate + H+ | cytosol | 6.2.1.1 | - | -
S-(2-Hydroxyacyl)glutathione hydrolase | H2O + (R)-S-Lactoylglutathione → GSH + H+ + D-Lactate | cytosol | 3.1.2.6 | - | -
NTP:pyruvate O2-phosphotransferase | Phosphoenolpyruvate + NDP → Pyruvate + NTP | cytosol | 2.7.1.40 | - | -
(R)-S-Lactoylglutathione methylglyoxal-lyase (isomerizing) | (R)-S-Lactoylglutathione → GSH + 2-Oxopropanal | cytosol | 4.4.1.5 | - | -